# Monobactam biosynthesis - Enterobacter sp. JJBC
KEGG pathway entj00261
Organism: Enterobacter sp. JJBC (Prokaryotes > Bacteria > Enterobacteria > Enterobacter)
Derived from the reference map by orthology, which does not show that the pathway is active here.
Only part of this genome's gene assignments is listed here.
Class: Metabolism > Biosynthesis of other secondary metabolites

## Reactions
  L-Aspartate => 4-Phospho-L-aspartate. ATP + L-Aspartate <=> ADP + 4-Phospho-L-aspartate (R00480, EC 2.7.2.4). Catalysed by aspartate kinase: lysC (RY075_01495); bifunctional aspartokinase / homoserine dehydrogenase 1: thrA (RY075_03925).
  Sulfate => Adenylyl sulfate. ATP + Sulfate <=> Diphosphate + Adenylyl sulfate (R00529, EC 2.7.7.4). Catalysed by sulfate adenylyltransferase subunit 1: cysN (RY075_18165); sulfate adenylyltransferase subunit 2: cysD (RY075_18170).
  (2S,4S)-4-Hydroxy-2,3,4,5-tetrahydrodipicolinate => 2,3,4,5-Tetrahydrodipicolinate. 2,3,4,5-Tetrahydrodipicolinate + NAD+ + H2O <=> (2S,4S)-4-Hydroxy-2,3,4,5-tetrahydrodipicolinate + NADH + H+ (R04198, EC 1.17.1.8). Catalysed by 4-hydroxy-tetrahydrodipicolinate reductase: dapB (RY075_04030).
  (2S,4S)-4-Hydroxy-2,3,4,5-tetrahydrodipicolinate => 2,3,4,5-Tetrahydrodipicolinate. 2,3,4,5-Tetrahydrodipicolinate + NADP+ + H2O <=> (2S,4S)-4-Hydroxy-2,3,4,5-tetrahydrodipicolinate + NADPH + H+ (R04199, EC 1.17.1.8). Catalysed by 4-hydroxy-tetrahydrodipicolinate reductase: dapB.

## Other genes on the map
  asd (RY075_21620): aspartate-semialdehyde dehydrogenase [K00133; EC 1.2.1.11]
